# De Novo Triacylglycerol Biosynthesis TG(18:4(6Z,9Z,12Z,15Z)/18:4(6Z,9Z,12Z,15Z)/18:4(6Z,9Z,12Z,15Z)) (SMP0091285, PW092305)

Organism: Rattus norvegicus
Category: Metabolic

## Description
A triglyceride (TG, triacylglycerol, TAG, or triacylglyceride) is an ester derived from glycerol and three fatty acids. Triglycerides are the main constituents of body fat in humans and other animals, as well as vegetable fat. They are also present in the blood to enable the bidirectional transference of adipose fat and blood glucose from the liver, and are a major component of human skin oils (Wikipedia). De novo biosynthesis of triglycerides is also known as the phosphatidic acid pathway, and it is mainly associated with the liver and adipose tissue. All membrane-localized enzymes are coloured dark green in the image. First, dihydroxyacetone phosphate (or glycerone phosphate) from glycolysis is used by the cytosolic enzyme glycerol-3-phosphate dehydrogenase [NAD(+)] to synthesize sn-glycerol 3-phosphate. Second, the mitochondrial outer membrane enzyme glycerol-3-phosphate acyltransferase esterifies an acyl-group to the sn-1 position of sn-glycerol 3-phosphate to form 1-acyl-sn-glycerol 3-phosphate (lysophosphatidic acid or LPA). The next three steps are localized to the endoplasmic reticulum membrane. The enzyme 1-acyl-sn-glycerol-3-phosphate acyltransferase converts LPA into phosphatidic acid (1,2-diacyl-sn-glycerol 3-phosphate) by esterifying an acyl-group to the sn-2 position of the glycerol backbone. Next, magnesium-dependent phosphatidate phosphatase catalyzes the conversion of phosphatidic acid into diacylglycerol. Last, the enzyme diacylglycerol O-acyltransferase synthesizes triacylglycerol from diacylglycerol and a fatty acyl-CoA.

## Reactions
1. NADH + Dihydroxyacetone phosphate + Hydrogen Ion => NAD + Glycerol 3-phosphate; catalysed by Glycerol-3-phosphate dehydrogenase [NAD(+)], cytoplasmic (Gpd1l)
2. Glycerol 3-phosphate + Stearidonoyl-CoA => Coenzyme A + LPA(18:4(6Z,9Z,12Z,15Z)/0:0); catalysed by Glycerol-3-phosphate acyltransferase 2, mitochondrial (Gpat2)
3. Transport: LPA(18:4(6Z,9Z,12Z,15Z)/0:0) [Mitochondrial Outer Membrane] => LPA(18:4(6Z,9Z,12Z,15Z)/0:0) [Endoplasmic Reticulum Membrane]
4. LPA(18:4(6Z,9Z,12Z,15Z)/0:0) + Stearidonoyl-CoA => Coenzyme A + PA(18:4(6Z,9Z,12Z,15Z)/18:4(6Z,9Z,12Z,15Z)); catalysed by 1-acylglycerol-3-phosphate O-acyltransferase 1
5. Water + PA(18:4(6Z,9Z,12Z,15Z)/18:4(6Z,9Z,12Z,15Z)) => DG(18:4(6Z,9Z,12Z,15Z)/18:4(6Z,9Z,12Z,15Z)/0:0) + Phosphate; catalysed by Lipin 2
6. DG(18:4(6Z,9Z,12Z,15Z)/18:4(6Z,9Z,12Z,15Z)/0:0) + Stearidonoyl-CoA => Coenzyme A + TG(18:4(6Z,9Z,12Z,15Z)/18:4(6Z,9Z,12Z,15Z)/18:4(6Z,9Z,12Z,15Z)); catalysed by Diacylglycerol O-acyltransferase (Dgat1)

## Linked pathways
Glycolysis via Dihydroxyacetone phosphate

## Proteins
Glycerol-3-phosphate dehydrogenase [NAD(+)] (Gpd1l, D3ZAP9); Glycerol-3-phosphate acyltransferase 2, mitochondrial (Gpat2, D3ZI76); 1-acylglycerol-3-phosphate O-acyltransferase 1; Lipin 2; Diacylglycerol O-acyltransferase 1 (Dgat1, Q9ERM3)

## Metabolites
Coenzyme A; DG(18:4(6Z,9Z,12Z,15Z)/18:4(6Z,9Z,12Z,15Z)/0:0); Dihydroxyacetone phosphate; Glycerol 3-phosphate; Hydrogen Ion; LPA(18:4(6Z,9Z,12Z,15Z)/0:0); NAD; NADH; PA(18:4(6Z,9Z,12Z,15Z)/18:4(6Z,9Z,12Z,15Z)); Phosphate; Stearidonoyl-CoA; TG(18:4(6Z,9Z,12Z,15Z)/18:4(6Z,9Z,12Z,15Z)/18:4(6Z,9Z,12Z,15Z)); Water